Sulfur metabolism in Homo sapiens
Subsystem of blankName (saracardoso/Metabolic_Models), a genome-scale metabolic model of Homo sapiens. It holds 8 reactions and 7 genes.

- 3-sulfinoalanine + AKG + H+ => 3-sulfinylpyruvic acid + glutamate in the cytosol. MAR03861 (EC 2.6.1.1), encoded by GOT1.
- 3-sulfinylpyruvic acid + H2O => H+ + pyruvate + sulfite in the cytosol. MAR03851, no gene assigned.
- 3-sulfinylpyruvic acid + H2O => H+ + pyruvate + sulfite in the mitochondria. MAR03866, no gene assigned.
- SAM + THF => 5-methyl-THF + SAH in the cytosol. MAR03915 (EC 2.1.1.8), encoded by HNMT. Closed in the default model.
- H2O + PAP => AMP + Pi in the cytosol. MAR04084 (EC 3.1.3.7), encoded by BPNT2 or BPNT1. PMID 10224133.
- H2O + PAPS => adenylyl sulfate + Pi in the cytosol. MAR04187 (EC 3.1.3.7), encoded by BPNT2 or BPNT1. PMID 10224133.
- dimethylglycine + H+ + SAH => SAM + sarcosine in the cytosol. MAR04701 (EC 1.5.8.4), encoded by SARDH or DMGDH.
- H2O + H2S2O3 => 2 H+ + H2S + sulfate in the cytosol. MAR04840 (EC 1.1.1.50), encoded by AKR1C4. Closed in the default model.

Genes: GOT1, HNMT, BPNT2, BPNT1, SARDH, DMGDH, AKR1C4